Benzoate degradation in Mycobacterium abscessus 5S 0421
Subsystem of AGORA2 Mycobacterium abscessus 5S 0421, a genome-scale metabolic model of Mycobacterium abscessus 5S 0421, version 2.01. It holds 5 reactions and 7 genes.
Reactions are grouped by the subsystem they have in other AGORA2 strains.

reaction | equation | compartment | EC | gene rule | PMID
4-oxalocrotonate tautomerase | 2-Hydroxymuconate ⇌ 4-Oxalocrotonate | cytoplasm | 5.3.2.6 | HK04_RS03020 | -
benzoate 1,2-dioxygenase | benzoate + H+ + NADH + O2 → cis-1,2-dihydroxycyclohexa-3,5-diene-1-carboxylate + NAD+ | cytoplasm | 1.14.12.10 | HK04_RS0125450 | -
Benzoate 1,2-dioxygenase, NADP | benzoate + H+ + NADPH + O2 → cis-1,2-dihydroxycyclohexa-3,5-diene-1-carboxylate + NADP+ | cytoplasm | 1.14.12.10 | HK04_RS0125450 | -
3-oxoadipate enol-lactone hydrolase | 5-Oxo-4,5-dihydrofuran-2-acetate + H2O → 3-Oxoadipate + H+ | cytoplasm | 3.1.1.24 | HK04_RS08875 or HK04_RS02140 or HK04_RS04215 or HK04_RS08885 | -
2-Carboxy-2,5-dihydro-5-oxofuran-2-acetate lyase (decyclizing) | 2-Carboxy-2,5-dihydro-5-oxofuran-2-acetate ⇌ 3-Carboxy-cis,cis-muconate + H+ | cytoplasm | 5.5.1.2 | HK04_RS02510 | -